Staphylococcus_aureus_subsp._aureus_N315_SEED_model (yw595/SEED): Tryptophan synthesis
Organism: Staphylococcus aureus subsp. aureus N315
9 reactions and 8 genes.

reaction | equation | compartment | EC | gene rule | PMID
Chorismate pyruvate-lyase (amino-accepting) | L-Glutamine + Chorismate -> Pyruvate + L-Glutamate + H+ + Anthranilate | cytosol | 4.1.3.27 | peg.1242 and peg.1243 | -
N-(5-Phospho-D-ribosyl)anthranilate:pyrophosphate | Anthranilate + PRPP -> PPi + N-5-phosphoribosyl-anthranilate | cytosol | 2.4.2.18 | peg.1244 | -
N-(5-Phospho-beta-D-ribosyl)anthranilate ketol-isomerase | N-5-phosphoribosyl-anthranilate <-> 1-(2-carboxyphenylamino)-1-deoxyribulose 5-phosphate | cytosol | 5.3.1.24 | peg.1246 | -
1-(2-Carboxyphenylamino)-1-deoxy-D-ribulose-5-phosphate | H+ + 1-(2-carboxyphenylamino)-1-deoxyribulose 5-phosphate -> H2O + CO2 + Indoleglycerol phosphate | cytosol | 4.1.1.48 | peg.1245 | -
(1S,2R)-1-C-(indol-3-yl)glycerol 3-phosphate | Indoleglycerol phosphate <-> Glyceraldehyde3-phosphate + indol | cytosol | 4.2.1.20 | peg.1247 and peg.1248 | -
L-Serine hydro-lyase (adding indoleglycerol-phosphate) | L-Serine + Indoleglycerol phosphate <-> H2O + L-Tryptophan + Glyceraldehyde3-phosphate | cytosol | 4.2.1.20 | peg.1247 and peg.1248 | -
L-Serine hydro-lyase (adding indoleglycerol-phosphate) | L-Serine + indol <-> H2O + L-Tryptophan | cytosol | 4.2.1.122, 4.2.1.20 | peg.1247 and peg.1248 | -
N-(5'-Phospho-D-ribosylformimino)-5-amino-1- | phosphoribosylformiminoaicar-phosphate <-> phosphoribulosylformimino-AICAR-phosphate | cytosol | 5.3.1.16 | peg.2554 | -
Chorismate pyruvate-lyase (amino-accepting) | NH3 + Chorismate -> H2O + Pyruvate + H+ + Anthranilate | cytosol | 4.1.3.27 | peg.1242 and peg.1243 | -

Genes: peg.1242, peg.1243, peg.2554, peg.1247, peg.1248, peg.1246, peg.1245, peg.1244